One subsystem of 111015.3 (emmamglass/ProbioticsAndWomensHealth), a genome-scale metabolic model of Actinomyces radicidentis: 34 reactions and 15 genes.
The model file names no subsystems; reactions are grouped by the subsystem or pathway that their identifiers have in BiGG, VMH, KEGG or MetaCyc, so a group may be only a fragment of its pathway.
The model names genes by KEGG entries, such as ard:AXF14_09290. These are probably homologs, not this organism's own genes.

1. (3R)-3-Hydroxypalmitoyl-[acyl-carrier-protein]:NADP+ oxidoreductase, EC 1.1.1.100, 2.3.1.85, 2.3.1.86
   R-3-hydroxypalmitoyl-acyl-carrierprotein- + NADP + 2 H+ ⇌ 3-oxohexadecanoyl-acp + NADPH  (cytosol)
   Genes: ard:AXF14_09290 or dwd:DSCW_59070 or ard:AXF14_10590 or gli:GLN3_16720 or ard:AXF14_00990 or ard:AXF14_11680 or mrd:Mrad2831_5771

2. 3-oxoacyl-[acyl-carrier-protein] synthase, EC 2.3.1.179, 2.3.1.180, 2.3.1.41
   Myristoyl-ACP + Malonyl-acyl-carrierprotein- ⇌ ACP + CO2 + 3-oxohexadecanoyl-acp  (cytosol)
   Genes: ard:AXF14_10590 or ard:AXF14_09760

3. Acetoacetyl-[Acyl-Carrier Protein] Synthase, EC 2.3.1.179, 2.3.1.180, 2.3.1.41
   Acetyl-ACP + Malonyl-acyl-carrierprotein- ⇌ CO2 + Acetoacetyl-ACP + ACP  (cytosol)
   Genes: ard:AXF14_10590 or ard:AXF14_09760

4. (3R)-3-Hydroxybutanoyl-[acyl-carrier protein]:NADP+ oxidoreductase, EC 1.1.1.100, 2.3.1.85, 2.3.1.86
   (R)-3-Hydroxybutanoyl-[acyl-carrier protein] + NADP ⇌ Acetoacetyl-ACP + NADPH  (cytosol)
   Genes: ard:AXF14_09290 or dwd:DSCW_59070 or ard:AXF14_10590 or gli:GLN3_16720 or ard:AXF14_00990 or ard:AXF14_11680 or mrd:Mrad2831_5771

5. 3-Oxoacyl-[Acyl-Carrier-Protein] Synthase Homolog, EC 2.3.1.-, 2.3.1.179, 2.3.1.41
   hexadecanoyl-acp + H+ + Malonyl-acyl-carrierprotein- ⇌ 3-Oxostearoyl-[acp] + CO2 + ACP  (cytosol)
   Genes: ard:AXF14_10590 or ard:AXF14_09760

6. Beta-Ketoacyl-Acp Synthetase, EC 2.3.1.179, 2.3.1.180, 2.3.1.41
   Dodecanoyl-ACP + Malonyl-acyl-carrierprotein- ⇌ CO2 + 3-oxotetradecanoyl-acp + ACP  (cytosol)
   Genes: ard:AXF14_10590 or ard:AXF14_09760

7. 3-Oxo-Meristoyl-[Acyl-Carrier Protein] Reductase, EC 1.1.1.100, 2.3.1.85, 2.3.1.86
   HMA + NADP ⇌ 3-oxotetradecanoyl-acp + NADPH  (cytosol)
   Genes: ard:AXF14_09290 or dwd:DSCW_59070 or ard:AXF14_10590 or gli:GLN3_16720 or ard:AXF14_00990 or ard:AXF14_11680 or mrd:Mrad2831_5771

8. 3-oxo-dodecanoyl-[acyl-carrier protein] synthase, EC 2.3.1.179, 2.3.1.180, 2.3.1.41
   Decanoyl-ACP + Malonyl-acyl-carrierprotein- ⇌ CO2 + 3-oxododecanoyl-acp + ACP  (cytosol)
   Genes: ard:AXF14_10590 or ard:AXF14_09760

9. 3-Oxo-Dodecanoyl-[Acyl-Carrier Protein] Reductase, EC 1.1.1.100, 2.3.1.85, 2.3.1.86
   D-3-Hydroxydodecanoyl-[acp] + NADP ⇌ 3-oxododecanoyl-acp + NADPH  (cytosol)
   Genes: ard:AXF14_09290 or dwd:DSCW_59070 or ard:AXF14_10590 or gli:GLN3_16720 or ard:AXF14_00990 or ard:AXF14_11680 or mrd:Mrad2831_5771

10. FabD, EC 2.3.1.39, 2.3.1.85, 2.3.1.86
   Malonyl-CoA + H+ + ACP ⇌ CoA + Malonyl-acyl-carrierprotein-  (cytosol)
   Genes: ard:AXF14_10590 or ard:AXF14_09770

11. 3-oxo-decanoyl-[acyl-carrier protein] synthase, EC 2.3.1.179, 2.3.1.180, 2.3.1.41
   Octanoyl-ACP + Malonyl-acyl-carrierprotein- ⇌ CO2 + 3-oxodecanoyl-acp + ACP  (cytosol)
   Genes: ard:AXF14_10590 or ard:AXF14_09760

12. (3R)-3-Hydroxydecanoyl-[acyl-carrier-protein]:NADP+ oxidoreductase, EC 1.1.1.100, 2.3.1.85, 2.3.1.86
   (R)-3-Hydroxydecanoyl-[acyl-carrier protein] + NADP ⇌ 3-oxodecanoyl-acp + NADPH + H+  (cytosol)
   Genes: ard:AXF14_09290 or dwd:DSCW_59070 or ard:AXF14_10590 or gli:GLN3_16720 or ard:AXF14_00990 or ard:AXF14_11680 or mrd:Mrad2831_5771

13. 3-oxoacyl-[acyl-carrier-protein] synthase III, beta-ketoacyl-ACP synthase III / 3-ketoacyl-acyl carrier protein synthase III (KAS III), EC 2.3.1.179, 2.3.1.180, 2.3.1.38
   Acetyl-CoA + ACP ⇌ CoA + Acetyl-ACP  (cytosol)
   Genes: ard:AXF14_10590

14. 3-oxo-hexanoyl-[acyl-carrier protein] synthase, EC 2.3.1.179, 2.3.1.180, 2.3.1.41
   Butyryl-ACP + Malonyl-acyl-carrierprotein- ⇌ CO2 + 3-Oxohexanoyl-[acp] + ACP  (cytosol)
   Genes: ard:AXF14_10590 or ard:AXF14_09760

15. 3-Hydroxyhexanoyl-[Acyl-Carrier Protein] Reductase, EC 1.1.1.100, 2.3.1.85, 2.3.1.86
   D-3-Hydroxyhexanoyl-[acp] + NADP ⇌ 3-Oxohexanoyl-[acp] + NADPH  (cytosol)
   Genes: ard:AXF14_09290 or dwd:DSCW_59070 or ard:AXF14_10590 or gli:GLN3_16720 or ard:AXF14_00990 or ard:AXF14_11680 or mrd:Mrad2831_5771

16. 3-oxo-octanoyl-[acyl-carrier protein] synthase, EC 2.3.1.179, 2.3.1.180, 2.3.1.41
   H+ + Hexanoyl-ACP + Malonyl-acyl-carrierprotein- ⇌ CO2 + 3-oxooctanoyl-acp + ACP  (cytosol)
   Genes: ard:AXF14_10590 or ard:AXF14_09760

17. (3R)-3-Hydroxyoctanoyl-[acyl-carrier-protein]:NADP+ oxidoreductase, EC 1.1.1.100, 2.3.1.85, 2.3.1.86
   (R)-3-Hydroxyoctanoyl-[acyl-carrier protein] + NADP ⇌ 3-oxooctanoyl-acp + NADPH + H+  (cytosol)
   Genes: ard:AXF14_09290 or dwd:DSCW_59070 or ard:AXF14_10590 or gli:GLN3_16720 or ard:AXF14_00990 or ard:AXF14_11680 or mrd:Mrad2831_5771

18. Oleoyl-[acyl-carrier-protein] hydrolase, EC 2.3.1.85, 3.1.2.14
   H2O + hexadecanoyl-acp ⇌ Palmitate + ACP  (cytosol)

19. Acyl-Coenzyme A Ligase, EC 6.2.1.3
   Palmitate + ATP + CoA → Palmitoyl-CoA + PPi + AMP + H+  (cytosol)
   Genes: mca:MCA1006 or ard:AXF14_08425 or actz:CWT12_07845 or ard:AXF14_08435 or ard:AXF14_08955

20. Trans Dodec-2-Enoyl-[Acp] Reductase, EC 1.3.1.9, 2.3.1.86
   Dodecanoyl-ACP + NAD ⇌ (2E)-Dodecenoyl-[acp] + NADH + 2 H+  (cytosol)
   Genes: ard:AXF14_10590

21. Fatty-Acid Synthase, EC 2.3.1.85, 2.3.1.86, 4.2.1.58
   D-3-Hydroxydodecanoyl-[acp] ⇌ H2O + (2E)-Dodecenoyl-[acp]  (cytosol)
   Genes: ard:AXF14_10590

22. 2enoyl-acp reductase (c10:0), EC 1.3.1.9, 2.3.1.86
   Decanoyl-ACP + NAD ⇌ (2E)-Decenoyl-[acp] + NADH + 2 H+  (cytosol)
   Genes: ard:AXF14_10590

23. Fatty-Acid Synthase, EC 2.3.1.85, 2.3.1.86, 4.2.1.58
   (R)-3-Hydroxydecanoyl-[acyl-carrier protein] ⇌ H2O + H+ + (2E)-Decenoyl-[acp]  (cytosol)
   Genes: ard:AXF14_10590

24. Fatty-Acid Synthase, EC 2.3.1.85, 2.3.1.86, 4.2.1.58
   (R)-3-Hydroxyoctanoyl-[acyl-carrier protein] ⇌ (2E)-Octenoyl-[acp] + H2O  (cytosol)
   Genes: ard:AXF14_10590

25. Trans Oct-2-Enoyl-[Acp] Reductase, EC 1.3.1.9, 2.3.1.86
   Octanoyl-ACP + NAD ⇌ NADH + H+ + (2E)-Octenoyl-[acp]  (cytosol)
   Genes: ard:AXF14_10590

26. Fatty-Acid Synthase, EC 2.3.1.85, 2.3.1.86, 4.2.1.59
   HMA ⇌ (2E)-Tetradecenoyl-[acp] + H2O  (cytosol)
   Genes: ard:AXF14_10590

27. C-acyltransferase(decarboxylating, oxoacyl- and enoyl-reducing), EC 1.3.1.9, 2.3.1.86
   NAD + Myristoyl-ACP ⇌ NADH + 2 H+ + (2E)-Tetradecenoyl-[acp]  (cytosol)
   Genes: ard:AXF14_10590

28. 2enoyl-acp reductase (c16:0), EC 1.3.1.9, 2.3.1.86
   NAD + hexadecanoyl-acp ⇌ (2E)-Hexadecenoyl-[acp] + NADH + H+  (cytosol)
   Genes: ard:AXF14_10590

29. Fatty-Acid Synthase, EC 2.3.1.85, 2.3.1.86, 4.2.1.61
   2 H+ + R-3-hydroxypalmitoyl-acyl-carrierprotein- ⇌ H2O + (2E)-Hexadecenoyl-[acp]  (cytosol)
   Genes: ard:AXF14_10590

30. Trans Hex-2-Enoyl-[Acp]-Reductase, EC 1.3.1.9, 2.3.1.86
   Hexanoyl-ACP + NAD ⇌ (2E)-Hexenoyl-[acp] + NADH + H+  (cytosol)
   Genes: ard:AXF14_10590

31. Fatty-Acid Synthase, EC 2.3.1.85, 2.3.1.86, 4.2.1.58
   D-3-Hydroxyhexanoyl-[acp] ⇌ H2O + (2E)-Hexenoyl-[acp]  (cytosol)
   Genes: ard:AXF14_10590

32. 2enoyl-acp reductase (c4:0), EC 1.3.1.9, 2.3.1.86
   Butyryl-ACP + NAD ⇌ But-2-enoyl-[acyl-carrier protein] + NADH + 2 H+  (cytosol)
   Genes: ard:AXF14_10590

33. Crotonoyl-[Acyl-Carrier-Protein] Hydratase, EC 4.2.1.58
   (R)-3-Hydroxybutanoyl-[acyl-carrier protein] ⇌ H2O + But-2-enoyl-[acyl-carrier protein]  (cytosol)
   Genes: ard:AXF14_10590

34. ACCOACr, EC 6.4.1.2
   ATP + Acetyl-CoA + H2CO3 → ADP + Phosphate + H+ + Malonyl-CoA  (cytosol)
   Genes: ard:AXF14_10580

Subsystem: Fatty acid biosynthesis